One subsystem of AGORA2 Rhodococcus rhodochrous ATCC 17895, a genome-scale metabolic model of Rhodococcus rhodochrous ATCC 17895, version 2.01: 9 reactions and 13 genes.

1. Alanine dehydrogenase (EC 1.4.1.1)
   L-alanine + H2O + NAD+ <-> H+ + NADH + Ammonium + Pyruvate  (cytosol)
   Genes: L299_RS0118085 or L299_RS0122700

2. Alanine Racemase, EC 5.1.1.1
   L-alanine <-> D-alanine  (cytosol)
   Genes: L299_RS0108575

3. D-alanine--D-alanine ligase (EC 6.3.2.4)
   2 D-alanine + ATP -> ADP + D-Alanyl-D-alanine + H+ + phosphate  (cytosol)

4. D-Amino acid dehydrogenase, EC 1.4.99.1
   D-alanine + FAD + H2O -> FADH2 + Ammonium + Pyruvate  (cytosol)
   Genes: L299_RS0121485

5. L-Asparagine Amidohydrolase / Cyanoamino Acid Metabolism / Nitrogen Metabolism Ec:3.5.1.1 Ec:3.5.1.38
   L-asparagine + H2O -> L-aspartate + Ammonium  (cytosol)
   Genes: L299_RS0116985

6. Argininosuccinate Synthase, EC 6.3.4.5
   L-aspartate + ATP + L-citrulline -> AMP + N(omega)-(L-Arginino)succinate + H+ + Diphosphate  (cytosol)
   Genes: L299_RS0113000

7. Argininosuccinate Lyase, EC 4.3.2.1
   N(omega)-(L-Arginino)succinate <-> L-arginine + Fumarate  (cytosol)
   Genes: L299_RS0113005

8. L-aspartase, EC 4.3.1.1
   L-aspartate -> Fumarate + Ammonium  (cytosol)
   Genes: L299_RS0116995

9. Aspartate Transaminase, EC 2.6.1.1
   2-Oxoglutarate + L-aspartate <-> L-glutamate + Oxaloacetate  (cytosol)
   Genes: L299_RS0116290 or L299_RS0114975 or L299_RS0115105 or L299_RS0115275 or L299_RS0112025

Subsystem: Alanine and aspartate metabolism